Novobiocin biosynthesis in Rickettsia prowazekii str. BuV67-CWPP
Subsystem of Path2Models BMID000000141318, a genome-scale metabolic model of Rickettsia prowazekii str. BuV67-CWPP. It holds 1 reaction and 1 gene.
The model assigns no subsystems; reactions are grouped by the KEGG pathway of their KEGG reaction, so a group may be only a fragment of its pathway. Arrows are two-way because the pipeline did not curate directions.

1. L-tyrosine:2-oxoglutarate aminotransferase (MNXR32524_i), EC 2.6.1.1, 2.6.1.5, 2.6.1.57, 2.6.1.9
   2-oxoglutarate + L-tyrosine zwitterion <-> 3-(4-hydroxyphenyl)pyruvate + L-glutamate  (intracellular)
   Genes: MA1_00430